SRR9274718.asm1 (Gibbons-Lab/2021_microbiome_course_data): Inositol phosphate metabolism
Organism: an organism or community that the file does not name
3 reactions and 2 genes.
The model file names no subsystems; reactions are grouped by the subsystem or pathway that their identifiers have in BiGG, VMH, KEGG or MetaCyc, so a group may be only a fragment of its pathway.

- D-Glucose 6-phosphate -> 1D-myo-Inositol 1-phosphate in the cytosol. Myo Inositol 1 phosphate synthase (EC 5.5.1.4), encoded by k141_6_371. MetaNetX MNXR101571.
- D-Glucose 6-phosphate <-> 1D-myo-Inositol 3-phosphate in the cytosol. 1D-myo-inositol-3-phosphate lyase (isomerizing) (EC 5.5.1.4), encoded by k141_6_371. Rhea 10716, 10717; KEGG R07324; MetaNetX MNXR101575.
- H2O + 1D-myo-Inositol 3-phosphate -> Myo-Inositol + Phosphate in the cytosol. 1D-myo-Inositol 3-phosphate phosphohydrolase (EC 3.1.3.25), encoded by k141_39_76. Rhea 30739, 30740; KEGG R01187; MetaNetX MNXR101574.

Genes: k141_6_371, k141_39_76